Phenylpropanoid biosynthesis in Cryptococcus gattii WM276
Subsystem of Cryptococcus_gattii_wm276_gca_000185945.ASM18594v1-O--164.20841096253662 (zoey-rw/soil_microbe_GEMs), a genome-scale metabolic model of Cryptococcus gattii WM276. It holds 4 reactions and 1 gene.
The model file names no subsystems; reactions are grouped by the subsystem or pathway that their identifiers have in BiGG, VMH, KEGG or MetaCyc, so a group may be only a fragment of its pathway.

- feruloyl-CoA(4-) + H+ + NADPH(4-) <-> coenzyme A(4-) + coniferyl aldehyde + NADP(3-) in the cytosol. Coniferyl aldehyde:NADP+ oxidoreductase (CoA-feruloylating) (1.2.1.44), no gene assigned.
- coniferyl aldehyde + H+ + NADPH(4-) <-> coniferol + NADP(3-) in the cytosol. coniferyl alcohol:NADP+ oxidoreductase (1.1.1.194|1.1.1.195), no gene assigned.
- trans-4-coumarate(1-) + H+ -> 4-vinylphenol + carbon dioxide in the cytosol. phenylacrylic acid decarboxylase (4.1.1.102), encoded by ADV23730.
- vanillate + H+ -> guaiacol + carbon dioxide in the cytosol. phenylacrylic acid decarboxylase (4.1.1.102), encoded by ADV23730.